One subsystem of AGORA2 Streptococcus mutans OMZ175, a genome-scale metabolic model of Streptococcus mutans OMZ175, version 2.01: 13 reactions and 19 genes.

- D-Erythrose 4-phosphate + H2O + Phosphoenolpyruvate -> 2-Dehydro-3-deoxy-D-arabino-heptonate 7-phosphate + phosphate in the cytosol. 3-deoxy-D-arabino-heptulosonate 7-phosphate synthetase (EC 4.1.2.15), no gene assigned. MetaNetX MNXR1486.
- 2-Dehydro-3-deoxy-D-arabino-heptonate 7-phosphate -> 3-Dehydroquinate + phosphate in the cytosol. 3-dehydroquinate synthase (EC 4.2.3.4), encoded by SMU109_RS02050 or WP_002270728.1. MetaNetX MNXR1594.
- 3-Dehydroquinate -> 3-Dehydroshikimate + H2O in the cytosol. 3-dehydroquinate dehydratase, irreversible (EC 4.2.1.10), encoded by SMU109_RS02060. MetaNetX MNXR55233.
- 3-Dehydroshikimate + H+ + NADPH <-> NADP+ + Shikimate in the cytosol. shikimate dehydrogenase (EC 1.1.1.25), encoded by SMU109_RS02055 or WP_002270727.1. MetaNetX MNXR55917.
- ATP + Shikimate -> ADP + H+ + Shikimate 5-phosphate in the cytosol. shikimate kinase (EC 2.7.1.71), encoded by 857099.3.1555_1.peg. MetaNetX MNXR4842.
- Phosphoenolpyruvate + Shikimate 5-phosphate <-> 5-O-(1-Carboxyvinyl)-3-phosphoshikimate + phosphate in the cytosol. 3-phosphoshikimate 1-carboxyvinyltransferase (EC 2.5.1.19), encoded by 857099.3.1554_6.peg. MetaNetX MNXR4464.
- 5-O-(1-Carboxyvinyl)-3-phosphoshikimate -> chorismate + phosphate in the cytosol. chorismate synthase (EC 4.2.3.5), encoded by 857099.3.1551_9.peg. MetaNetX MNXR1160.
- chorismate -> Prephenate in the cytosol. chorismate mutase (EC 5.4.99.5), encoded by 857099.3.224_10.peg or 857099.3.442_10.peg. MetaNetX MNXR1159.
- L-Arogenate + Oxaloacetate <-> L-aspartate + Prephenate in the cytosol. L-arogenate:2-oxoglutarate aminotransferase (EC 2.6.1.57), encoded by 857099.3.1035_21.peg or 857099.3.1349_21.peg or 857099.3.1659_18.peg or 857099.3.1769_21.peg or 857099.3.241_20.peg. MetaNetX MNXR8691.
- H+ + Prephenate -> CO2 + H2O + keto-phenylpyruvate in the cytosol. prephenate dehydratase (EC 4.2.1.51), encoded by 857099.3.1556_13.peg. MetaNetX MNXR4404.
- 2-Oxoglutarate + L-phenylalanine <-> L-glutamate + keto-phenylpyruvate in the cytosol. Phenylalanine Transaminase (EC 2.6.1.1, 2.6.1.42, 2.6.1.5, 2.6.1.57, 2.6.1.58, 2.6.1.9), encoded by 857099.3.1035_21.peg or 857099.3.1349_21.peg or 857099.3.1659_18.peg or 857099.3.1769_21.peg or 857099.3.241_20.peg. Rhea 25155; KEGG R00694; MetaNetX MNXR102631.
- 2 L-dopa + 2 2-Oxoglutarate <-> 2 3-(4-hydroxyphenyl)pyruvate + 2 L-glutamate + O2 in the cytosol. 3,4-Dihydroxy-L-phenylalanine:2-oxoglutarate aminotransferase, encoded by WP_002270503.1.
- H+ + L-phenylalanine -> CO2 + 2-phenylethanamine in the cytosol. L-Phenylalanine Carboxy-Lyase (EC 4.1.1.28, 4.1.1.53), encoded by WP_002270067.1 or SMU109_RS08165. Rhea 19720; KEGG R00699; MetaNetX MNXR102650.

Subsystem: Phenylalanine metabolism